One subsystem of 13076.0 (lanl/friendlyNets), a genome-scale metabolic model of Globicatella sanguinis: 7 reactions and 11 genes.
The model file names no subsystems; reactions are grouped by the subsystem or pathway that their identifiers have in BiGG, VMH, KEGG or MetaCyc, so a group may be only a fragment of its pathway.

1. Succinate-semialdehyde:NAD+ oxidoreductase, EC 1.2.1.16, 1.2.1.24
   4-Oxobutanoate + H2O + NAD => Succinate + NADH + 2 H+  (cytosol)
   Genes: WP_101813233.1

2. L-Alanine:NAD+ oxidoreductase (deaminating), EC 1.4.1.1
   H2O + NAD + L-Alanine <=> NADH + NH3 + Pyruvate + H+  (cytosol)
   Genes: WP_101813137.1 or WP_071408662.1

3. L-Asparagine amidohydrolase, EC 3.5.1.1, 3.5.1.38
   L-Asparagine + H2O => NH3 + L-Aspartate  (cytosol)
   Genes: WP_157064789.1

4. L-Aspartate:2-oxoglutarate aminotransferase, EC 2.6.1.1
   2-Oxoglutarate + L-Aspartate <=> L-Glutamate + Oxaloacetate  (cytosol)
   Genes: WP_245631288.1 or WP_101812906.1 or WP_066127094.1

5. L-glutamine:D-fructose-6-phosphate isomerase (deaminating), EC 2.6.1.16
   L-Glutamine + D-fructose-6-phosphate <=> L-Glutamate + D-Glucosamine phosphate  (cytosol)
   Genes: WP_101813545.1 or WP_101813654.1

6. L-Glutamate:ammonia ligase (ADP-forming), EC 6.3.1.2
   ATP + NH3 + L-Glutamate => ADP + Phosphate + L-Glutamine + H+  (cytosol)
   Genes: WP_066126428.1

7. L-Glutamate:NADP+ oxidoreductase (deaminating), EC 1.4.1.3, 1.4.1.4
   H2O + NADP + L-Glutamate <=> NADPH + NH3 + 2-Oxoglutarate + H+  (cytosol)
   Genes: WP_101813515.1

Genes: WP_101813545.1, WP_101813654.1, WP_101813233.1, WP_066126428.1, WP_101813515.1, WP_101813137.1, WP_071408662.1, WP_245631288.1, WP_101812906.1, WP_066127094.1, WP_157064789.1

Subsystem: Alanine, aspartate and glutamate metabolism